Terpenoid backbone biosynthesis in Clostridium novyi NT
Subsystem of Clostridium_18 (cgj-tang/MAMBO_MCMC_run), a genome-scale metabolic model of Clostridium novyi NT. It holds 13 reactions and 9 genes.
The model file names no subsystems; reactions are grouped by the subsystem or pathway that their identifiers have in BiGG, VMH, KEGG or MetaCyc, so a group may be only a fragment of its pathway.

1. dimethyallyl diphosphate:NADP+ oxidoreductase, EC 1.17.1.2
   NADPH + H+ + 1-Hydroxy-2-methyl-2-butenyl 4-diphosphate → H2O + NADP + DMAPP  (cytosol_0)
   Genes: fig|386415.7.peg.1201

2. Isopentenyl-diphosphate delta3-delta2-isomerase, EC 5.3.3.2
   Isopentenyldiphosphate ⇌ DMAPP  (cytosol_0)
   Genes: fig|386415.7.peg.43

3. Dimethylallyl-diphosphate:isopentenyl-diphosphate, EC 2.5.1.1
   Isopentenyldiphosphate + DMAPP → PPi + H+ + Geranyldiphosphate  (cytosol_0)
   Genes: unknown gene and (fig|386415.7.peg.1084) and unknown genes

4. Geranyl-diphosphate:isopentenyl-diphosphate geranyltrans-transferase, EC 2.5.1.10
   Isopentenyldiphosphate + Geranyldiphosphate → PPi + H+ + Farnesyldiphosphate  (cytosol_0)
   Genes: unknown genes and (fig|386415.7.peg.1084) and unknown gene) or (fig|386415.7.peg.1084)

5. trans trans Farnesyl diphosphate isopentenyl diphosphate farnesyltranstransferase, EC 2.5.1.29
   Isopentenyldiphosphate + Farnesyldiphosphate → PPi + H+ + Geranylgeranyl diphosphate  (cytosol_0)
   Genes: fig|386415.7.peg.2225

6. Undecaprenyl diphosphate synthase, EC 2.5.1.31
   8 Isopentenyldiphosphate + Farnesyldiphosphate ⇌ 8 PPi + 8 H+ + Bactoprenyl diphosphate  (cytosol_0)
   Genes: fig|386415.7.peg.1250

7. 1-Deoxy-D-xylulose-5-phosphate isomeroreductase, EC 1.1.1.267
   NADP + 2-C-methyl-D-erythritol4-phosphate ⇌ NADPH + H+ + 1-deoxy-D-xylulose5-phosphate  (cytosol_0)
   Genes: fig|386415.7.peg.1248

8. 1-hydroxy-2-methyl-2-(E)-butenyl 4-diphosphate reductase (dmpp), EC 1.17.1.2
   NADH + H+ + 1-Hydroxy-2-methyl-2-butenyl 4-diphosphate → H2O + NAD + DMAPP  (cytosol_0)
   Genes: fig|386415.7.peg.1201

9. isopentenyl diphosphate NAD oxidoreductase, EC 1.17.1.2
   NADH + H+ + 1-Hydroxy-2-methyl-2-butenyl 4-diphosphate → H2O + NAD + Isopentenyldiphosphate  (cytosol_0)
   Genes: fig|386415.7.peg.1201

10. CTP: 2-C-Methyl-D-erythritol 4-phosphate cytidylyltransferase, EC 2.7.7.60
   CTP + 2-C-methyl-D-erythritol4-phosphate ⇌ PPi + 4--cytidine5-diphospho-2-C-methyl-D-erythritol  (cytosol_0)
   Genes: fig|386415.7.peg.202

11. ATP 4 Cytidine 5 diphospho 2 C methyl D erythritol 2 phosphotransferase, EC 2.7.1.148
   ATP + 4--cytidine5-diphospho-2-C-methyl-D-erythritol ⇌ ADP + H+ + 2-phospho-4--cytidine5-diphospho-2-C-methyl-D-erythritol  (cytosol_0)
   Genes: fig|386415.7.peg.2070

12. 2 Phospho 4 cytidine 5 diphospho 2 C methyl D erythritol CMP lyase cyclizing, EC 4.6.1.12
   2-phospho-4--cytidine5-diphospho-2-C-methyl-D-erythritol ⇌ CMP + 2-C-methyl-D-erythritol2-4-cyclodiphosphate  (cytosol_0)
   Genes: fig|386415.7.peg.2241

13. isopentenyl-diphosphate:NAD(P)+ oxidoreductase, EC 1.17.1.2
   NADPH + H+ + 1-Hydroxy-2-methyl-2-butenyl 4-diphosphate → H2O + NADP + Isopentenyldiphosphate  (cytosol_0)
   Genes: fig|386415.7.peg.1201